Cholesterol metabolism in Escherichia coli p0305293 6
Subsystem of AGORA2 Escherichia coli p0305293 6, a genome-scale metabolic model of Escherichia coli p0305293 6, version 2.01. It holds 4 reactions and 3 genes.

1. Dimethylallyltranstransferase, EC 2.5.1.1
   Dimethylallyl diphosphate + Isopentenyl diphosphate => Geranyl diphosphate + Diphosphate  (cytosol)
   Genes: ECP03052936_RS01170 and ECP03052936_RS07770 and unknown genes

2. Geranyltranstransferase, EC 2.5.1.10
   Geranyl diphosphate + Isopentenyl diphosphate => Farnesyl diphosphate + Diphosphate  (cytosol)
   Genes: ECP03052936_RS01170 and ECP03052936_RS07770 and unknown genes

3. Farnesyltranstransferase, EC 2.5.1.29
   Farnesyl diphosphate + Isopentenyl diphosphate => 2-trans,6-trans,10-trans-geranylgeranyl diphosphate(3-) + Diphosphate  (cytosol)
   Genes: ECP03052936_RS07770

4. Farnesyltranstransferase (Trans, Trans, Cis-Geranylgeranyl Diphosphate-Generating), EC 2.5.1.-
   Farnesyl diphosphate + Isopentenyl diphosphate => Diphosphate + trans,trans,cis-Geranylgeranyl diphosphate  (cytosol)
   Genes: ECP03052936_RS22375